Inorganic Ion Transport and Metabolism in an organism or community that the file does not name
Subsystem of YH_bin_27_pep (JianfengLiu1/Biohydrogen_GEMs_iMeta), a genome-scale metabolic model of an organism or community that the file does not name. It holds 20 reactions and 12 genes.
The model file names no subsystems; reactions are grouped by the subsystem or pathway that their identifiers have in BiGG, VMH, KEGG or MetaCyc, so a group may be only a fragment of its pathway.

1. Dicitrate Fe(III) binding (spontaneous)
   2 Citrate + Iron (Fe3+) → Fe(III)dicitrate  (extracellular space)
   Genes: none (spontaneous)

2. Hydrogen sulfide oxidation
   Hydrogen sulfide + 2 O2 → 2 H+ + Sulfate  (cytosol)
   Genes: none (spontaneous)

3. Manganese (Mn+2) transport out via proton antiport (periplasm)
   H+ [periplasm] + Manganese [cytosol] → H+ [cytosol] + Manganese [periplasm]
   Genes: YH_bin_27_GM001904

4. Ammonia reversible transport (periplasm)
   Ammonium [periplasm] ⇌ Ammonium [cytosol]
   Genes: none (spontaneous)

5. O2 transport via diffusion (periplasm)
   O2 [periplasm] ⇌ O2 [cytosol]
   Genes: none (spontaneous)

6. Phosphate transport via ABC system (uptake, periplasm), EC 3.6.3.27
   ATP [cytosol] + H2O [cytosol] + Phosphate [periplasm] → ADP [cytosol] + H+ [cytosol] + 2 Phosphate [cytosol]
   Genes: YH_bin_27_GM000434

7. Sulfate transport via ABC system (periplasm), EC 3.6.3.25
   ATP [cytosol] + H2O [cytosol] + Sulfate [periplasm] → ADP [cytosol] + H+ [cytosol] + Phosphate [cytosol] + Sulfate [cytosol]
   Genes: YH_bin_27_GM000280 or (YH_bin_27_GM000280 and YH_bin_27_GM000281) or (YH_bin_27_GM000280 and YH_bin_27_GM000281 and YH_bin_27_GM000282) or (YH_bin_27_GM000279 and YH_bin_27_GM000280 and YH_bin_27_GM000281 and YH_bin_27_GM000282)

8. Thiosulfate transport via ABC system (periplasm), EC 3.6.3.25
   ATP [cytosol] + H2O [cytosol] + Thiosulfate [periplasm] → ADP [cytosol] + H+ [cytosol] + Phosphate [cytosol] + Thiosulfate [cytosol]
   Genes: YH_bin_27_GM000280 or (YH_bin_27_GM000280 and YH_bin_27_GM000281) or (YH_bin_27_GM000280 and YH_bin_27_GM000281 and YH_bin_27_GM000282)

9. Cadmium (Cd+2) transport out via proton antiport (periplasm)
   Cadmium [cytosol] + H+ [periplasm] → Cadmium [periplasm] + H+ [cytosol]
   Genes: YH_bin_27_GM001904

10. Cadmium (+2) transport in via permease (no H+)
   Cadmium [periplasm] → Cadmium [cytosol]

11. Cobalt (Co+2) transport out via proton antiport (periplasm)
   Co2+ [cytosol] + H+ [periplasm] → Co2+ [periplasm] + H+ [cytosol]
   Genes: YH_bin_27_GM001904

12. Cobalt transport in via permease (no H+)
   Co2+ [periplasm] → Co2+ [cytosol]

13. Potassium transport in via proton symport (periplasm)
   H+ [periplasm] + Potassium [periplasm] → H+ [cytosol] + Potassium [cytosol]
   Genes: YH_bin_27_GM000231 or YH_bin_27_GM001618

14. Potassium transport out via proton antiport (periplasm)
   H+ [periplasm] + Potassium [cytosol] → H+ [cytosol] + Potassium [periplasm]
   Genes: YH_bin_27_GM000273

15. Magnesium (Mg+2) transport in/out via proton antiport (periplasm)
   2 H+ [periplasm] + Magnesium [cytosol] → 2 H+ [cytosol] + Magnesium [periplasm]

16. Magnesium (+2) transport in via diffusion
   Magnesium [periplasm] → Magnesium [cytosol]
   Genes: YH_bin_27_GM002029

17. Nickle (Ni+2) transport out via proton antiport (periplasm)
   H+ [periplasm] + Nickel [cytosol] → H+ [cytosol] + Nickel [periplasm]
   Genes: YH_bin_27_GM001904

18. Nickel transport via ABC system (uptake, periplasm), EC 3.6.3.24
   ATP [cytosol] + H2O [cytosol] + Nickel [periplasm] → ADP [cytosol] + H+ [cytosol] + Nickel [cytosol] + Phosphate [cytosol]
   Genes: YH_bin_27_GM001792

19. Zinc (Zn+2) transport out via proton antiport (periplasm)
   H+ [periplasm] + Zinc [cytosol] → H+ [cytosol] + Zinc [periplasm]
   Genes: YH_bin_27_GM001904

20. Zinc (Zn+2) transport via ABC system (periplasm), EC 3.6.3.5
   ATP [cytosol] + H2O [cytosol] + Zinc [periplasm] → ADP [cytosol] + H+ [cytosol] + Phosphate [cytosol] + Zinc [cytosol]
   Genes: YH_bin_27_GM001274

Genes: YH_bin_27_GM001904, YH_bin_27_GM000231, YH_bin_27_GM001618, YH_bin_27_GM000273, YH_bin_27_GM002029, YH_bin_27_GM001792, YH_bin_27_GM000434, YH_bin_27_GM000280, YH_bin_27_GM000281, YH_bin_27_GM000282, YH_bin_27_GM000279, YH_bin_27_GM001274